One subsystem of Path2Models BMID000000140597, a genome-scale metabolic model of Treponema pallidum (strain Nichols): 7 reactions and 4 genes.
The model assigns no subsystems; reactions are grouped by the KEGG pathway of their KEGG reaction, so a group may be only a fragment of its pathway. Arrows are two-way because the pipeline did not curate directions.

1. ATP:dephospho-CoA 3'-phosphotransferase, EC 2.7.1.24
   H(+) + CoA + ADP <-> ATP + 3'-dephospho-CoA(2-)  (intracellular)
   Genes: TP0296
   KEGG R00130

2. ATP:pantetheine-4'-phosphate adenylyltransferase, EC 2.7.7.3
   H(+) + ATP + D-pantetheine 4'-phosphate <-> diphosphate(3-) + 3'-dephospho-CoA(2-)  (intracellular)
   Genes: TP0283
   KEGG R03035

3. Dephospho-CoA nucleotidohydrolase, EC 3.6.1.9
   H2O + 3'-dephospho-CoA(2-) <-> 2 H(+) + AMP + D-pantetheine 4'-phosphate  (intracellular)
   Genes: TP0283
   KEGG R03036

4. ATP:pantothenate 4'-phosphotransferase, EC 2.7.1.33, 2.7.1.34
   H(+) + D-pantetheine 4'-phosphate + ADP <-> pantetheine + ATP  (intracellular)
   Genes: TP0431
   KEGG R02971

5. CoA:apo-[acyl-carrier-protein] pantetheinephosphotransferase, EC 2.7.8.-, 2.7.8.7
   CoA + apo-[acyl-carrier protein] <-> adenosine 3',5'-bisphosphate + holo-[acyl-carrier protein]  (intracellular)
   Genes: TP0828
   KEGG R01625

6. ATP:pantothenate 4'-phosphotransferase, EC 2.7.1.33
   H(+) + N-[(R)-4-phosphonatopantothenoyl]-L-cysteinate + ADP <-> ATP + N-[(R)-pantothenoyl]-L-cysteinate  (intracellular)
   Genes: TP0431
   KEGG R04391

7. ATP:pantothenate 4'-phosphotransferase, EC 2.7.1.33
   H(+) + (R)-4'-phosphopantothenate + ADP <-> ATP + (R)-pantothenate  (intracellular)
   Genes: TP0431
   KEGG R03018

Subsystem: Pantothenate and CoA biosynthesis